Triacylglycerol Degradation TG(18:1(9Z)/22:0/20:1(11Z)) (SMP0012884, PW013747)

Organism: Arabidopsis thaliana
Category: Metabolite Pathway / Metabolic

Summary:
In higher plants, the primary seed storage reserve is triacylglycerol rather than carbohydrates. Thus, triacylglycerol degradation is an important pathway from which plants obtain energy for growth. First, triacylglycerol lipase, an enzyme localized to the oil body (storage vacuole) membrane, catalyzes the conversion of a triglyceride into a 1,2-diglyceride. Second, the predicted enzyme diglyceride lipase (coloured orange in the image) is theorized to catalyze the conversion of a 1,2-diglyceride iinto a 2-acylglycerol. Third, a 2-acylglycerol is spontaneously converted into a 1-monoglyceride. Fourth, acylhydrolase catalyzes the conversion of a 1-monoglyceride into glycerol. Fifth, glycerol kinase catalyzes the conversion of glycerol into glycerol 3-phosphate. Sixth, glycerol-3-phosphate dehydrogenase (coloured dark green in the image), localized to the mitochondrial inner membrane, catalyzes the conversion of glycerol 3-phosphate into glycerone phosphate.

Reactions and transport:
1. Water + TG(18:1(9Z)/22:0/20:1(11Z)) => Hydrogen Ion + DG(18:1(9Z)/22:0/0:0) + 11Z-Eicosenoic acid; catalyst: triacylglycerol lipase (SDP1); EC 3.1.1.3
2. Water + DG(18:1(9Z)/22:0/0:0) => MG(0:0/22:0/0:0) + Oleic acid + Hydrogen Ion; catalyst: diglyceride lipase (?); EC 3.1.1.34/3.1.1.79
3. MG(0:0/22:0/0:0) => MG(22:0/0:0/0:0); spontaneous
4. Water + MG(22:0/0:0/0:0) => Glycerol + Hydrogen Ion + Behenic acid; catalyst: acylhydrolase (DSEL); EC 3.1.1.23
5. Glycerol + Adenosine triphosphate <=> Adenosine diphosphate + Hydrogen Ion + Glycerol 3-phosphate; catalyst: glycerol kinase (NHO1); EC 2.7.1.30
6. Transport: Glycerol 3-phosphate [Cytosol] => Glycerol 3-phosphate [Mitochondrial Inner Membrane]; transporter: glycerol 3-phosphate transporter (?)
7. Glycerol 3-phosphate + an electron-transfer quinone => Glycerone phosphate + electron-transfer quinol; catalyst: glycerol-3-phosphate dehydrogenase (SDP6); EC 1.1.5.3

Linked pathways:
diacylglycerol and triacylglycerol biosynthesis via TG(18:1(9Z)/22:0/20:1(11Z))

Proteins:
glycerol kinase (NHO1, Q9M8L4); acylhydrolase (DSEL, O49523); glycerol 3-phosphate transporter (?, Z0Z000); glycerol-3-phosphate dehydrogenase (SDP6, Q9SS48); diglyceride lipase (?, Z0Z000); triacylglycerol lipase (SDP1, Q9LZA6)

Metabolites:
11Z-Eicosenoic acid; Adenosine diphosphate; Adenosine triphosphate; Behenic acid; DG(18:1(9Z)/22:0/0:0); Glycerol; Glycerol 3-phosphate; Glycerone phosphate; Hydrogen Ion; MG(0:0/22:0/0:0); MG(22:0/0:0/0:0); Oleic acid; TG(18:1(9Z)/22:0/20:1(11Z)); Water; an electron-transfer quinone; electron-transfer quinol

References:
PMID 22303259, PMID 21477884, PMID 14756771, PMID 12586344, PMID 11130712, PMID 27862469, PMID 11130713